protein (wtscott31/megasphaera-mjr8396c-gem): PWY-6151-GS
Organism: Bifidobacterium adolescentis
6 reactions and 3 genes.

- H2O + S-Ribosylhomocysteine ⇌ Homocysteine + D-Ribose in the cytosol. S-(5-deoxy-D-ribos-5-yl)-L-homocysteine homocysteine-lyase (EC 4.4.1.21), encoded by WP_003808491.1.
- Homocysteine + 5-Methyltetrahydropteroyltri-L-glutamate → L-Methionine + Tetrahydropteroyltri-L-glutamate in the cytosol. 5-Methyltetrahydropteroyltri-L-glutamate:L-homocysteine S-methyltransferase (EC 2.1.1.14), encoded by WP_021912870.1.
- H2O + ATP + L-Methionine → PPi + Phosphate + H+ + S-Adenosyl-L-methionine in the cytosol. ATP:L-methionine S-adenosyltransferase (EC 2.5.1.6), encoded by WP_021913947.1.
- 5-Methyltetrahydropteroyltri-L-glutamate + Selenohomocysteine ⇌ Tetrahydropteroyltri-L-glutamate + Selenomethionine in the cytosol. 5-methyltetrahydropteroyltri-L-glutamate:L-selenohomocysteine Se-methyltransferase (EC 2.1.1.14), encoded by WP_021912870.1.
- H2O + ATP + Selenomethionine → PPi + Phosphate + H+ + Se-Adenosylselenomethionine in the cytosol. ATP:L-selenomethione S-adenosyltransferase (EC 2.5.1.6), encoded by WP_021913947.1.
- S-Ribosylhomocysteine ⇌ Homocysteine + 4-5-dihydroxy-2-3-pentanedione in the cytosol. S-ribosylhomocysteine lyase (EC 4.4.1.21), encoded by WP_003808491.1.